AGORA2 Helicobacter pylori Sat464: Valine, leucine, and isoleucine metabolism
Organism: Helicobacter pylori Sat464
15 reactions and 8 genes.
Reactions are grouped by the subsystem they have in other AGORA2 strains.

1. (S)-2-Aceto-2-hydroxybutanoate isomerase, EC 1.1.1.86, 5.4.99.3
   (S)-2-Aceto-2-hydroxybutanoate ⇌ (R)-3-Hydroxy-3-methyl-2-oxopentanoate  (cytoplasm)
   Genes: WP_001207812.1 or HPSAT_RS01605 or WP_001207812.1 or HPSAT_RS01605

2. (R)-2,3-Dihydroxy-3-methylpentanoate:NADP+ oxidoreductase, EC 1.1.1.86
   (R)-2,3-Dihydroxy-3-methylpentanoate + NADP+ ⇌ (R)-3-Hydroxy-3-methyl-2-oxopentanoate + H+ + NADPH  (cytoplasm)
   Genes: WP_001207812.1 or HPSAT_RS01605 or HPSAT_RS01605 or WP_001207812.1

3. acetolactate synthase, EC 2.2.1.6
   H+ + 2 Pyruvate → (S)-2-Acetolactate + CO2  (cytoplasm)
   Genes: WP_000750993.1

4. (S)-2-Acetolactate isomerase, EC 5.4.99.3, 1.1.1.86
   (S)-2-Acetolactate ⇌ 2-Oxo-3-hydroxyisovalerate  (cytoplasm)
   Genes: 794851.3.326.peg

5. ketol-acid reductoisomerase (2,3-dihydroxy-3-methylbutanoate), EC 1.1.1.86
   (R)-2,3-Dihydroxy-3-methylbutanoate + NADP+ ⇌ 2-Oxo-3-hydroxyisovalerate + H+ + NADPH  (cytoplasm)
   Genes: 794851.3.326.peg

6. ketol-acid reductoisomerase (2,3-dihydroxy-3-methylbutanoate), EC 1.1.1.86
   (R)-2,3-Dihydroxy-3-methylbutanoate + NADP+ ⇌ (S)-2-Acetolactate + H+ + NADPH  (cytoplasm)
   Genes: 794851.3.326.peg

7. pyruvatethiamin diphosphate acetaldehydetransferase, EC 2.2.1.6
   H+ + Pyruvate + Thiamine diphosphate → CO2 + Hydroxy ethyl Thiamin diphosphate  (cytoplasm)
   Genes: WP_000750993.1

8. Isoleucine Transaminase, EC 2.6.1.42
   2-Oxoglutarate + L-isoleucine ⇌ 3-methyl-2-oxopentanoate + L-glutamate  (cytoplasm)
   Genes: 794851.3.1416_18.peg

9. 2-oxoisovalerate dehydrogenase (acylating; 3-methyl-2-oxopentanoate), EC 1.2.1.25
   3-methyl-2-oxopentanoate + CoA + NAD+ → 2-methylbutanoyl-CoA(4-) + CO2 + NADH  (cytoplasm)

10. Leucine Transaminase, EC 2.6.1.42, 2.6.1.6, 2.6.1.67
   2-Oxoglutarate + L-leucine ⇌ 4-methyl-2-oxopentanoate + L-glutamate  (cytoplasm)
   Genes: 794851.3.1416_18.peg

11. 2-oxoisovalerate dehydrogenase (acylating; 4-methyl-2-oxopentaoate), EC 1.2.1.25
   4-methyl-2-oxopentanoate + CoA + NAD+ ⇌ CO2 + Isovaleryl-CoA + NADH  (cytoplasm)

12. Valine Transaminase, EC 2.6.1.42, 2.6.1.6
   2-Oxoglutarate + L-valine ⇌ 3-methyl-2-oxobutanoate + L-glutamate  (cytoplasm)
   Genes: 794851.3.1416_18.peg

13. ketol-acid reductoisomerase (2-Acetolactate), EC 1.1.1.86
   (S)-2-Aceto-2-hydroxybutanoate + H+ + NADPH ⇌ (R)-2,3-Dihydroxy-3-methylpentanoate + NADP+  (cytoplasm)
   Genes: 794851.3.326.peg

14. 2-Methylacetyl-CoA thiolase, EC 2.3.1.16
   2-methylacetoacetyl-CoA(4-) + CoA → Acetyl-CoA + Propanoyl-CoA  (cytoplasm)
   Genes: HPSAT_RS03280

15. 3-oxoacid CoA-transferase (Succinyl-CoA: acetoacetate), EC 2.8.3.5
   Acetoacetate + Succinyl-CoA ⇌ Acetoacetyl-CoA + Succinate  (cytoplasm)
   Genes: HPSAT_RS03270 or HPSAT_RS03275

Genes: WP_001207812.1, HPSAT_RS01605, WP_000750993.1, 794851.3.326.peg, 794851.3.1416_18.peg, HPSAT_RS03280, HPSAT_RS03270, HPSAT_RS03275